One subsystem of SRR9206466.asm1 (Gibbons-Lab/2021_microbiome_course_data), a genome-scale metabolic model of an organism or community that the file does not name: 3 reactions and 4 genes.
The model file names no subsystems; reactions are grouped by the subsystem or pathway that their identifiers have in BiGG, VMH, KEGG or MetaCyc, so a group may be only a fragment of its pathway.

- FMN C17H19N4O9P + H2O -> Phosphate + Riboflavin C17H20N4O6 in the cytosol. Acid phosphatase (FMN) (EC 3.1.3.102, 3.1.3.2), encoded by k141_1144_169 or k141_1243_55. Rhea 35587, 35588; KEGG R00548; MetaNetX MNXR95393.
- GTP + 3 H2O -> 2 5 Diamino 6 hydroxy 4 5 phosphoribosylamino pyrimidine + Formate + 2 H+ + Diphosphate in the cytosol. GTP cyclohydrolase II, encoded by k141_1177_144. MetaNetX MNXR100454.
- 2 5 Diamino 6 hydroxy 4 5 phosphoribosylamino pyrimidine + H2O + H+ -> 5-Amino-6-(5'-phosphoribosylamino)uracil + Ammonium in the cytosol. Diaminohydroxyphosphoribosylaminopyrimidine deaminase, encoded by k141_1279_35. MetaNetX MNXR97430.

Subsystem: Riboflavin metabolism